A KEGG organism pathway
Organism: Burkholderia thailandensis USAMRU Malaysia #20 (Prokaryotes > Bacteria > Betaproteobacteria > Burkholderia)
Genes are placed on KEGG's reference pathway by orthology. The organism may not use every step.
Only part of this genome's gene assignments is listed here.

[Reaction sequence 1]
Step 1: Nitrate => Nitrite. Nitrite + Acceptor + H2O <=> Nitrate + Reduced acceptor (R00798, EC 1.7.99.-). Catalysed by nitrate reductase / nitrite oxidoreductase, alpha subunit: BTRA_1779, BTRA_4383; nitrate reductase / nitrite oxidoreductase, beta subunit: narH (BTRA_1778), narH (BTRA_4382); assimilatory nitrate reductase catalytic subunit: BTRA_116; nitrate reductase gamma subunit: narI (BTRA_1776), narI (BTRA_4380). Alternatively: Nitrate + Hydroquinone <=> Nitrite + Quinone + H2O (R09497, EC 1.7.5.1). Catalysed by nitrate reductase / nitrite oxidoreductase, alpha subunit: BTRA_1779, BTRA_4383; nitrate reductase / nitrite oxidoreductase, beta subunit: narH; nitrate reductase gamma subunit: narI.
Step 2: Nitrite => Ammonia. Ammonia + 3 NAD+ + 2 H2O <=> Nitrite + 3 NADH + 3 H+ (R00787, EC 1.7.1.15, 1.7.1.4). Catalysed by nitrite reductase (NADH) large subunit: nirB (BTRA_4464); nitrite reductase (NADH) small subunit: nirD (BTRA_4463); nitrite reductase [NAD(P)H] small subunit: nirD (BTRA_115); nitrite reductase [NAD(P)H] large subunit: nirB (BTRA_114).

[Reaction sequence 2]
Step 1: Nitrate => Nitrite. Reaction R00798 (BTRA_1779, BTRA_4383, narH, BTRA_116, narI), as in step 1 of reaction sequence 1.
Step 2: Nitrite => Nitric oxide. Nitric oxide + H2O + Ferricytochrome c <=> Nitrite + Ferrocytochrome c + H+ (R00783, EC 1.7.2.1). Catalysed by nitrite reductase (NO-forming): nirK (BTRA_3665), BTRA_3729. Alternatively: Nitric oxide + H2O + Oxidized azurin <=> Nitrite + Reduced azurin + H+ (R00785, EC 1.7.2.1). Catalysed by nitrite reductase (NO-forming): nirK, BTRA_3729.
Step 3: Nitric oxide => Nitrous oxide. 2 Nitric oxide + 2 Ferrocytochrome c + 2 H+ <=> Nitrous oxide + 2 Ferricytochrome c + H2O (R00294, EC 1.7.2.5). Catalysed by nitric oxide reductase subunit B: BTRA_1731, BTRA_3730.
Step 4: Nitrous oxide => Nitrogen. Nitrogen + 2 Ferricytochrome c + H2O <=> Nitrous oxide + 2 Ferrocytochrome c + 2 H+ (R02804, EC 1.7.2.4). Catalysed by nitrous-oxide reductase: nosZ (BTRA_2284).

The pathway described above: Nitrogen cycle - Burkholderia thailandensis USAMRU Malaysia #20
KEGG pathway bthm01310
Class: Pathway map

[Modules complete in this genome]
- Assimilatory nitrate reduction, nitrate => ammonia (M00531)
- Dissimilatory nitrate reduction, nitrate => ammonia (M00530)
